One subsystem of EMBL GEMs Olsenella umbonata DSM 22620, a genome-scale metabolic model of Olsenella umbonata DSM 22620: 5 reactions and 6 genes.
The model file names no subsystems; reactions are grouped by the subsystem or pathway that their identifiers have in BiGG, VMH, KEGG or MetaCyc, so a group may be only a fragment of its pathway.

- H+ + D-Lactaldehyde + NADH ⇌ (R)-Propane-1,2-diol + NAD+ in the cytosol. Lacaldehyde reductase (R-propane-1,2-diol forming) (EC 1.1.1.77), encoded by WP_090861441.1.
- Dihydroxyacetone phosphate → Methylglyoxal + Phosphate in the cytosol. Methylglyoxal synthase (EC 4.2.3.3), spontaneous (no gene).
- H+ + Methylglyoxal + NADPH → Acetol + NADP+ in the cytosol. Aldose reductase (methylglyoxal) (EC 1.1.1.-), encoded by WP_090861968.1.
- Reduced glutathione + Methylglyoxal → (R)-S-Lactoylglutathione in the cytosol. Lactoylglutathione lyase (EC 4.4.1.5), encoded by WP_090844710.1.
- H2O + (R)-S-Lactoylglutathione → Reduced glutathione + H+ + D-Lactate in the cytosol. Hydroxyacylglutathione hydrolase (EC 3.1.2.6), encoded by WP_090861093.1 or WP_090862287.1 or WP_090862751.1.

Subsystem: Methylglyoxal Metabolism